Cardiolipin Biosynthesis CL(12:0/14:1(9Z)/18:1(9Z)/20:1(13Z)) (PW006735)

Organism: Saccharomyces cerevisiae S288C
Source: YMDB

Reactions of these enzymes among the pathway's metabolites
1. PA(12:0/14:1(9Z)) + Hydrogen Ion + Cytidine triphosphate => Pyrophosphate + CDP-DG(12:0/14:1(9Z)); enzyme: Phosphatidate cytidylyltransferase (CDS1), Phosphatidate cytidylyltransferase, mitochondrial (TAM41)
2. CDP-DG(12:0/14:1(9Z)) + Glycerol 3-phosphate => PGP(16:0/16:0) + Hydrogen Ion + Cytidine monophosphate; enzyme: CDP-diacylglycerol--glycerol-3-phosphate 3-phosphatidyltransferase (PGS1)
3. PGP(16:0/16:0) + water => phosphate + PG(16:0/16:0); enzyme: Phosphatidylglycerophosphatase GEP4, mitochondrial (GEP4)
4. PG(16:0/16:0) + CDP-DG(18:1(9Z)/20:1(13Z)) => Cytidine monophosphate + Hydrogen Ion + CL(12:0/14:1(9Z)/18:1(9Z)/20:1(13Z)); enzyme: Cardiolipin synthase (CRD1)
5. CL(12:0/14:1(9Z)/18:1(9Z)/20:1(13Z)) => 1-MLCL(0:0/12:0/14:1(9Z)/18:1(9Z)); enzyme: Cld1p (N1P9W4)
6. 2-MLCL(12:0/14:1(9Z)/18:1(9Z)/0:0) => CL(12:0/14:1(9Z)/18:1(9Z)/20:1(13Z)); enzyme: Taz1p (N1NWI7)

Proteins
Probable 1-acyl-sn-glycerol-3-phosphate acyltransferase (SLC1, YDL052C, P33333); Glycerol-3-phosphate O-acyltransferase 1 (GPT1, YBL011W, P32784); Glycerol-3-phosphate O-acyltransferase 2 (GPT2, YKR067W, P36148); Lysophospholipid acyltransferase (ALE1, YOR175C, Q08548); CDP-diacylglycerol--glycerol-3-phosphate 3-phosphatidyltransferase (PGS1, YCL004W, P25578); Phosphatidate cytidylyltransferase (CDS1, YBR029C, P38221); Cardiolipin synthase (CRD1, YDL142C, Q07560); Lipase 5 (TGL5, YOR081C, Q12043); Lipase 4 (TGL4, YKR089C, P36165); Phosphatidylglycerophosphatase GEP4, mitochondrial (GEP4, YHR100C, P38812); Taz1p (N1NWI7); Cld1p (N1P9W4); Mitochondrial distribution and morphology protein 35 (MDM35, YKL053C-A, O60200); Mitochondrial distribution and morphology protein 10 (MDM10, YAL010C, P18409); Maintenance of mitochondrial morphology protein 1 (MMM1, YLL006W, P41800); Mitochondrial distribution and morphology protein 34 (MDM34, YGL219C, P53083); Phosphatidate cytidylyltransferase, mitochondrial (TAM41, YGR046W, P53230); Protein UPS1, mitochondrial (UPS1, YLR193C, Q05776); Lysophosphatidic acid:oleoyl-CoA acyltransferase 1 (LOA1, YPR139C, Q06508); Mitochondrial distribution and morphology protein 12 (MDM12, YOL009C, Q92328)

Metabolites
Coenzyme A; Glycerol 3-phosphate; Pyrophosphate; LPA(16:0/0:0); Cytidine triphosphate; Palmityl-CoA; Dihydroxyacetone phosphate; Cytidine monophosphate; NADPH; NADP; hexadec-2-enoyl-CoA; palmitoyl-CoA; hydron; water; phosphate; PA(16:0/16:1(9Z)); CL(12:0/14:1(9Z)/18:1(9Z)/20:1(13Z)); 1-MLCL(0:0/12:0/14:1(9Z)/18:1(9Z)); 2-MLCL(12:0/14:1(9Z)/18:1(9Z)/0:0); CDP-DG(12:0/14:1(9Z)); CDP-DG(18:1(9Z)/20:1(13Z)); PA(12:0/14:1(9Z)); PGP(16:0/16:0); PG(16:0/16:0); Glycerone phosphate